4-aminobutanoate degradation V in an organism or community that the file does not name
Subsystem of ecoli_k12_genome (kshitijtandon/fisabio-gapseq-workshop), a genome-scale metabolic model of an organism or community that the file does not name. It holds 9 reactions and 6 genes.

1. 4-Hydroxybutanoate:NAD+ oxidoreductase, EC 1.1.1.61
   NAD + 4-Hydroxybutanoate ⇌ H+ + NADH + 4-Oxobutanoate  (cytosol)
   Genes: NP_418318.1

2. 4-Aminobutanoate:2-oxoglutarate aminotransferase, EC 2.6.1.19
   2-Oxoglutarate + GABA ⇌ L-Glutamate + 4-Oxobutanoate  (cytosol)
   Genes: NP_417148.1

3. L-Glutamate:NAD+ oxidoreductase (deaminating), EC 1.4.1.3
   H2O + NAD + L-Glutamate ⇌ H+ + NH3 + NADH + 2-Oxoglutarate  (cytosol)
   Genes: NP_416275.1

4. beta-alanine:2-oxoglutarate aminotransferase, EC 2.6.1.19
   2-Oxoglutarate + beta-Alanine ⇌ L-Glutamate + 3-Oxopropanoate  (cytosol)
   Genes: NP_417148.1

5. Butanoyl-CoA:acetate CoA-transferase, EC 2.8.3.1, 2.8.3.8
   Acetate + Butyryl-CoA ⇌ Acetyl-CoA + Butyrate  (cytosol)
   Genes: (NP_416209.1 or NP_416725.1) and NP_416726.1

6. Acetoacetyl-CoA:acetate CoA-transferase, EC 2.8.3.1, 2.8.3.8
   Acetate + Acetoacetyl-CoA ⇌ Acetyl-CoA + Acetoacetate  (cytosol)
   Genes: (NP_416209.1 or NP_416725.1) and NP_416726.1

7. 3-hydroxy-5-oxohexanoyl-CoA:acetate CoA-transferase, EC 2.8.3.1, 2.8.3.8
   H+ + Acetyl-CoA + 3-Hydroxy-5-oxohexanoate ⇌ Acetate + 3-Hydroxy-5-oxohexanoyl-CoA  (cytosol)
   Genes: (NP_416209.1 or NP_416725.1) and NP_416726.1

8. Acyl-CoA:acetate CoA-transferase, EC 2.8.3.1, 2.8.3.8
   Acetate + Acyl-CoA → H+ + Acetyl-CoA + Alkanate  (cytosol)
   Genes: (NP_416209.1 or NP_416725.1) and NP_416726.1

9. Acetyl-CoA:hexanoate-CoA transferase, EC 2.8.3.1, 2.8.3.8
   Acetyl-CoA + Hexanoate ⇌ Acetate + Hexanoyl-CoA  (cytosol)
   Genes: (NP_416209.1 or NP_416725.1) and NP_416726.1

Genes: NP_416275.1, NP_417148.1, NP_416209.1, NP_416725.1, NP_416726.1, NP_418318.1